A KEGG organism pathway
Organism: Actinobacillus pleuropneumoniae AP76 (serotype 7) (Prokaryotes > Bacteria > other Gammaproteobacteria > Actinobacillus)
Projected from a reference pathway through KEGG orthologs, so not all of it need apply to this organism.

Reaction sequence 1:
1. D-Glucose 1-phosphate => dTDP-glucose. dTTP + D-Glucose 1-phosphate <=> Diphosphate + dTDP-glucose (R02328, EC 2.7.7.24). Catalysed by glucose-1-phosphate thymidylyltransferase: rmlA (APP7_1472).
2. dTDP-glucose => dTDP-4-oxo-6-deoxy-D-glucose. dTDP-glucose <=> dTDP-4-oxo-6-deoxy-D-glucose + H2O (R06513, EC 4.2.1.46). Catalysed by dTDP-glucose 4,6-dehydratase: rfbB1 (APP7_1471).
3. dTDP-4-oxo-6-deoxy-D-glucose <=> dTDP-4-dehydro-beta-L-rhamnose (R06514, EC 5.1.3.13). Catalysed by dTDP-4-dehydrorhamnose 3,5-epimerase: rmlC (APP7_1474).
4. dTDP-4-dehydro-beta-L-rhamnose => dTDP-L-rhamnose. dTDP-L-rhamnose + NADP+ <=> dTDP-4-dehydro-beta-L-rhamnose + NADPH + H+ (R02777, EC 1.1.1.133). Catalysed by dTDP-4-dehydrorhamnose reductase: rmlD (APP7_1473).

Compounds on the reference map, across all species:
D-Glucose 1-phosphate; dTDP-4-dehydro-beta-L-rhamnose; dTDP-glucose; dTDP-6-deoxy-beta-L-talose; dTDP-L-rhamnose; dTDP-4-amino-4,6-dideoxy-D-glucose; dTDP-D-glucuronate; dTDP-3,4-dioxo-2,6-dideoxy-D-glucose; dTDP-D-fucose; dTDP-4-dimethylamino-4,6-dideoxy-5-C-methyl-D-allose; dTDP-4-oxo-5-C-methyl-L-rhamnose; dTDP-4-amino-4,6-dideoxy-5-C-methyl-D-allose; dTDP-4-oxo-6-deoxy-D-glucose; dTDP-3-oxo-6-deoxy-D-glucose; dTDP-3-oxo-4,6-dideoxy-D-glucose; dTDP-3-amino-3,4,6-trideoxy-D-glucose; dTDP-D-desosamine; dTDP-6-deoxy-D-allose; dTDP-3-methyl-4-oxo-2,6-dideoxy-L-allose; dTDP-L-mycarose; Maltol; dTDP-L-megosamine; dTDP-L-olivose; dTDP-L-oleandrose; dTDP-4-oxo-2,6-dideoxy-D-glucose; dTDP-3-amino-3,6-dideoxy-D-glucose; dTDP-4-oxo-6-deoxy-D-allose; dTDP-4-oxo-2,6-dideoxy-L-mannose; dTDP-4-oxo-2,6-dideoxy-D-allose; dTDP-D-mycaminose; dTDP-3-amino-2,3,6-trideoxy-4-keto-D-glucose; dTDP-5-dimethyl-L-lyxose; dTDP-3-oxo-2,6-dideoxy-D-glucose; dTDP-2,6-dideoxy-D-kanosamine; dTDP-D-angolosamine; dTDP-4-oxo-2,3,6-trideoxy-D-glucose; dTDP-4-amino-2,3,4,6-tetradeoxy-D-glucose; dTDP-D-forosamine; dTDP-3-methyl-4-oxo-2,6-dideoxy-D-glucose; dTDP-3-amino-3,6-dideoxy-alpha-D-galactopyranose; dTDP-3-dimethylamino-3,6-dideoxy-alpha-D-galactopyranose; dTDP-3-dehydro-6-deoxy-alpha-D-galactopyranose; dTDP-3-acetamido-3,6-dideoxy-alpha-D-galactopyranose; dTDP-alpha-D-fucofuranose; dTDP-3-O-methyl-4-oxo-2,6-dideoxy-L-mannose; dTDP-3-N,N-dimethylamino-2,3,6-trideoxy-4-keto-D-glucose; dTDP-3-N,N-dimethylamino-4-oxo-2,3,6-trideoxy-L-allose; dTDP-4-hydroxyamino-4,6-dideoxy-alpha-D-glucose; dTDP-4-deoxy-4-thio-alpha-D-digitoxose; dTDP-3-O-methyl-beta-L-rhamnose; dTDP-4-oxo-alpha-D-xylose; dTDP-4-oxo-2-deoxy-alpha-D-pentos-2-ene; dTDP-4-oxo-2-deoxy-beta-L-xylose; dTDP-4-amino-2,4-dideoxy-beta-L-xylose; dTDP-4-methylamino-2,4-dideoxy-beta-L-xylose; dTDP-4-ethylamino-3-O-methyl-2,4-dideoxy-L-threo-pentopyranose; dTDP-3-methyl-4-oxo-alpha-D-ribopyranose; dTDP-madurosamine

Name of this pathway: Polyketide sugar unit biosynthesis - Actinobacillus pleuropneumoniae AP76 (serotype 7)
KEGG pathway apa00523
Class: Metabolism > Metabolism of terpenoids and polyketides

Modules complete in this genome:
dTDP-L-Rha biosynthesis, Glc-1P => dTDP-L-Rha (M00793)

Related pathways:
Novobiocin biosynthesis; Amino sugar and nucleotide sugar metabolism; Streptomycin biosynthesis
